16bestgem Phaeodactylum tricornutum: xyloglucan degradation II (exoglucanase)
Organism: Phaeodactylum tricornutum
5 reactions and 6 genes.

1. xyloglucan XLXG oligosaccharide β-galactosidase (RXN-12399)
   XLXG xyloglucan oligosaccharide + H2O => XXXG xyloglucan oligosaccharide + Galactose  (cytosol)
   Genes: (PHATRDRAFT_36575) or (PHATRDRAFT_3832 and PHATRDRAFT_46582) or (PHATRDRAFT_45673) or (PHATRDRAFT_45989) or (PHATRDRAFT_3832) or (PHATRDRAFT_46582)

2. RXN-19378
   XXFG xyloglucan oligosaccharide + H2O => XXLG xyloglucan oligosaccharide + L-fucopyranose  (cytosol)
   Genes: PHATRDRAFT_49660

3. xyloglucan XXLG oligosaccharide β-galactosidase (RXN-12398)
   XXLG xyloglucan oligosaccharide + H2O => XXXG xyloglucan oligosaccharide + Galactose  (cytosol)
   Genes: (PHATRDRAFT_36575) or (PHATRDRAFT_3832 and PHATRDRAFT_46582) or (PHATRDRAFT_45673) or (PHATRDRAFT_45989) or (PHATRDRAFT_3832) or (PHATRDRAFT_46582)

4. RXN-19379
   XLFG xyloglucan oligosaccharide + H2O => XLLG xyloglucan oligosaccharide + L-fucopyranose  (cytosol)
   Genes: PHATRDRAFT_49660

5. xyloglucan XLLG oligosaccharide β-galactosidase (RXN-12400)
   XLLG xyloglucan oligosaccharide + 2 H2O => XXXG xyloglucan oligosaccharide + 2 Galactose  (cytosol)
   Genes: (PHATRDRAFT_36575) or (PHATRDRAFT_3832 and PHATRDRAFT_46582) or (PHATRDRAFT_45673) or (PHATRDRAFT_45989) or (PHATRDRAFT_3832) or (PHATRDRAFT_46582)

Genes: PHATRDRAFT_36575, PHATRDRAFT_3832, PHATRDRAFT_46582, PHATRDRAFT_45673, PHATRDRAFT_45989, PHATRDRAFT_49660